YH_bin_32_pep (JianfengLiu1/Biohydrogen_GEMs_iMeta): Fatty Acid Degradation
Organism: an organism or community that the file does not name
6 reactions and 5 genes.
The model file names no subsystems; reactions are grouped by the subsystem or pathway that their identifiers have in BiGG, VMH, KEGG or MetaCyc, so a group may be only a fragment of its pathway.

1. Acyl-CoA dehydrogenase (butanoyl-CoA), EC 1.3.1.44, 1.3.1.9, 1.3.99.2
   Crotonoyl-CoA + H+ + NADH -> Butanoyl-CoA + NAD+  (cytosol)
   Genes: YH_bin_32_GM001036 or YH_bin_32_GM001393

2. Acyl-CoA dehydrogenase (hexanoyl-CoA), EC 1.3.1.44
   H+ + Trans-Hex-2-enoyl-CoA + NADH <-> Hexanoyl-CoA (n-C6:0CoA) + NAD+  (cytosol)
   Genes: YH_bin_32_GM001393

3. Acyl-CoA dehydrogenase (octanoyl-CoA), EC 1.3.99.3
   NAD+ + Octanoyl-CoA (n-C8:0CoA) <-> H+ + NADH + Trans-Oct-2-enoyl-CoA  (cytosol)
   Genes: YH_bin_32_GM001393

4. Fatty acid  CoA ligase  tetradecanoate
   ATP + CoA + Tetradecanoate (n-C14:0) -> AMP + Diphosphate + Tetradecanoyl-CoA (n-C14:0CoA)  (cytosol)
   Genes: YH_bin_32_GM001179

5. Acyl-CoA dehydrogenase (tetradecanoyl-CoA), EC 1.3.99.3
   NAD+ + Tetradecanoyl-CoA (n-C14:0CoA) <-> H+ + NADH + Trans-Tetradec-2-enoyl-CoA  (cytosol)
   Genes: YH_bin_32_GM001393

6. HBCH
   (S)-3-Hydroxybutanoyl-CoA + 4 H+ -> Crotonyl-CoA + H2O  (cytosol)
   Genes: YH_bin_32_GM000582 or YH_bin_32_GM001247